One subsystem of SRR9220588.asm1 (Gibbons-Lab/2021_microbiome_course_data), a genome-scale metabolic model of an organism or community that the file does not name: 14 reactions and 2 genes.
The model file names no subsystems; reactions are grouped by the subsystem or pathway that their identifiers have in BiGG, VMH, KEGG or MetaCyc, so a group may be only a fragment of its pathway.

- 5-Amino-2-oxopentanoate <-> 1-Pyrroline-2-carboxylate + H2O + H+ in the cytosol. 1 Pyrroline 2 carboxylate cyclation, spontaneous (no gene).
- L alaninylhistidine + H2O -> L-Alanine + L-Histidine in the cytosol. Aminopeptidase  Ala His, encoded by k141_19_24 or k141_271_9.
- L alaninylleucine + H2O -> L-Alanine + L-Leucine in the cytosol. Aminopeptidase  Ala Leu, encoded by k141_19_24 or k141_271_9.
- H2O + Leucylleucine <-> 2 L-Leucine in the cytosol. Hydrolysis of Leucylleucine in the small intestine for cellular uptake (EC 3.4.13), encoded by k141_19_24 or k141_271_9. MetaNetX MNXR101050.
- L alaninylthreonine + H2O -> L-Alanine + L-Threonine in the cytosol. Aminopeptidase  Ala Thr, encoded by k141_19_24 or k141_271_9.
- L alaninyltryptophan + H2O -> L-Alanine + L-Tryptophan in the cytosol. Aminopeptidase  Ala Trp, encoded by k141_19_24 or k141_271_9.
- L glycinylglutamine + H2O -> L-Glutamine + Glycine in the cytosol. Aminopeptidase  Gly Gln, encoded by k141_19_24 or k141_271_9.
- L glycinylglutamate + H2O -> L-Glutamate + Glycine in the cytosol. Aminopeptidase  Gly Glu, encoded by k141_19_24 or k141_271_9.
- L Glycinylmethionine + H2O -> Glycine + L-Methionine in the cytosol. Aminopeptidase  Gly Met, encoded by k141_19_24 or k141_271_9.
- L glycinylserine + H2O -> Glycine + L-Serine in the cytosol. Aminopeptidase  Gly Ser, encoded by k141_19_24 or k141_271_9.
- H2O + L histidinylglycine -> Glycine + L-Histidine in the cytosol. Aminopeptidase  His Gly, encoded by k141_19_24 or k141_271_9.
- H2O + L histidinylhistidine -> 2 L-Histidine in the cytosol. Aminopeptidase  His His, encoded by k141_19_24 or k141_271_9.
- Glycylglycine + H2O -> 2 Glycine in the cytosol. Hydrolysis of glycylycine for uptake, encoded by k141_19_24 or k141_271_9. MetaNetX MNXR100345.
- Glycylphenylalanine + H2O -> Glycine + L-Phenylalanine in the cytosol. Hydrolysis of glycylphenylalanine (EC 3.4.11.2), encoded by k141_19_24 or k141_271_9. MetaNetX MNXR143145.

Subsystem: Alternate Carbon and Nitrogen source, Dipeptide Metabolism